DF (cumbof/muODE): factor 430 biosynthesis
Organism: an organism or community that the file does not name
3 reactions and 1 gene.

1. S-Adenosyl-L-methionine:uroporphyrin-III C-methyltransferase, EC 2.1.1.107
   2 S-Adenosyl-L-methionine + UroporphyrinogenIII <-> H+ + 2 S-Adenosyl-homocysteine + Precorrin 2  (cytosol)
   Genes: CP102279_1_871
   KEGG R03194; MetaNetX MNXR105137

2. S-adenosyl-L-methionine:uroporphyrinogen-III C-methyltransferase, EC 2.1.1.107
   S-Adenosyl-L-methionine + UroporphyrinogenIII <-> H+ + S-Adenosyl-homocysteine + Precorrin 1  (cytosol)
   Genes: CP102279_1_871
   KEGG R07237; MetaNetX MNXR110922

3. S-adenosyl-L-methionine:precorrin-1 C-methyltransferase, EC 2.1.1.107
   S-Adenosyl-L-methionine + Precorrin 1 <-> S-Adenosyl-homocysteine + Precorrin 2  (cytosol)
   Genes: CP102279_1_871
   KEGG R07238; MetaNetX MNXR110923